One subsystem of Generic genome-scale metabolic model of Homo sapiens (QuantitativeBiology/ai-hackathon-humangem), a genome-scale metabolic model of Homo sapiens: 1652 reactions (part 1 of 2).

Boundary reactions, extracellular, leaves the system: 1-Acyl Phosphoglycerol; fatty acid 9-cis-retinol; adrenic acid; eicosanoate; arachidonate; ATP; Beta-Tocopherol; DPA; ceramide-1P pool; DHA; 1,2-diacylglycerol-LD-TAG pool; (4Z,7Z,10Z,13Z,16Z)-DPA; dihomo-gamma-linolenate; omega-3-arachidonic acid; elaidate; Ley Glycolipid; (S)-Glycerate; glycogenin G4G7; Glycogen, Structure 4 (Glycogenin-1,6-{2[1,4-Glc], [1,4-Glc]}); Glycogen, Structure 5 (Glycogenin-2[1,4-Glc]); palmitolate; cerotic acid; histamine; margaric acid; lignocerate; (6Z,9Z)-octadecadienoic acid; gamma-linolenate; 2-lysolecithin pool; 1-acylglycerol-3P pool; nervonic acid; PC-LD pool; PE-LD pool; PG-CL pool; (3S)-phytanic acid; PS-LD pool; pentadecylic acid; retinyl-ester; 9-cis-retinol; 11-cis-retinol; stearidonic acid; TAG-VLDL pool; (6Z,9Z,12Z,15Z,18Z,21Z)-THA; (9Z,12Z,15Z,18Z,21Z)-TPA; (6Z,9Z,12Z,15Z,18Z)-TPA; (9Z,12Z,15Z,18Z)-TTA; EPA; myristic acid; cis-vaccenic acid; Cholesterol Ester; cholesterol-ester pool; cholest-5-ene-3beta,7alpha,24(S)-triol; cholest-5-ene-3beta,7alpha,25-triol; cholest-5-ene-3beta,7alpha,27-triol; 4-aminobutanal; 6-[(1S,2R)-1,2-dihydroxy-3-triphosphooxypropyl]-7,8-dihydropterin; CTP; dGMP; dGTP; glycerone; DHAP; dTMP; dTTP; FAD; formaldehyde; glucose-1-phosphate; isomaltose; 3-keto-beta-D-galactose; lactose-6-phosphate; 3-ketolactose; gamma-glutamyl-beta-cyanoalanine; uroporphyrinogen I; coproporphyrinogen I; gamma-glutamyl-3-aminopropiononitrile; GM2; GM1; PRPP; UDP-glucose; prostaglandin H2; prostaglandin I2; CDP; dTDP; L-3-cyanoalanine; antichymotrypsin; antitrypsin; apoA1; fibrinogen; haptoglobin; plasminogen; prothrombin; MAM00186e; chitobiose; taurolithocholate; glycolithocholate; tauroursodeoxycholate; glycoursodeoxycholate; sulfochenodeoxycholate; Gm4-Pool; glutathionyl-leukotriene C4; S-glutathionyl-2-4-dinitrobenzene; S-glutathionyl-ethacrynic acid; lithocholate; ursodeoxycholate; sulfoglycolithocholate; sulfotaurolithocholate; reverse triiodthyronine; prostaglandin A1; prostaglandin A2; prostaglandin B1; prostaglandin B2; prostaglandin C1; prostaglandin C2; prostaglandin D1; prostaglandin D3; prostaglandin E3; prostaglandin F1alpha; prostaglandin F2beta; prostaglandin G2; malonyl-CoA; eicosanoyl-CoA; CoA; 3-oxodocosanoyl-CoA; spermine monoaldehyde; spermidine monoaldehyde 2; spermidine dialdehyde; hypothiocyanite; spermidine monoaldehyde 1; maltopentaose; beta-casomorphin; beta-casomorphin (1-6); neocasomorphin; neocasomorphin (1-5); apelin-13; apelin-(1-12); maltoheptaose; maltononaose; cyanosulfurous acid anion; Cyanate; 2,3-cyclic-UMP; 3-UMP; kinetensin; kinetensin 1-7; kinetensin 1-8; neuromedin N; neuromedin N(1-4); kinetensin 1-3; kinetensin 4-8; N-acetyl-seryl-aspartyl-lysyl-proline; N-acetyl-seryl-aspartate; lysyl-proline; hypochlorite.

Boundary reactions, extracellular, leaves the system: nitryl-chloride; gamma-CEHC-glucuronide; gamma-carboxyethyl-hydroxychroman; UDP-galactose; ceramide pool; D-galactosyl-N-acylsphingosine; alloxan; CDP-ethanolamine; 1,2-Diacyl-Sn-Glycerol (Didodecanoyl, N-C12:0); alpha-CEHC-glucuronide; 3-carboxy-alpha-chromanol; hepoxilin A3; 3-Hydroxy Butyryl Carnitine; 3-Hydroxydodecanoylcarnitine; 3-Hydroxydecanoylcarnitine; 3-Hydroxyhexadecenoylcarnitine; 3-Hydroxyhexadecanoylcarnitine; 3-Hydroxy-Isovaleryl Carnitine; 3-Hydroxyoctadecadienoylcarnitine; 3-Hydroxyoctadecanoyl Carnitine; 3-Hydroxy-Octadecenoyl Carnitine; 3-Hydroxy-Tetradecanoyl Carnitine; 3-Hydroxy Tetradecenoyl-7-Carnitine; 3-Hydroxy Trans7,10-Hexadecadienoyl Carnitine; 3-Hydroxy Trans5,8Tetradecadienoyl Carnitine; Decenoyl Carnitine; Decanoyl Carnitine; Sebacoyl Carnitine; Dodecanedioyl Carnitine; hexadecanedioic acid mono-L-carnitine ester; malonyl-carnitine; O-butanoylcarnitine; Succinyl Carnitine; Tiglyl Carnitine; Glutaryl Carnitine; Hexanoyl Carnitine; Adipoyl Carnitine; Octenoyl Carnitine; L-octanoylcarnitine; Suberyl Carnitine; Dodecenoyl Carnitine; dodecanoylcarnitine; Decadienoyl Carnitine; cis-erucic acid; behenic acid; docosanedioic acid; Isovaleryl Carnitine; Tetradecadienoyl Carnitine; Tetradecenoyl Carnitine; benzo[a]pyrene; naphthalene; aflatoxin B1; trichloroethene; bromobenzene; 7,12-dimethylbenz[a]anthracene; 4-(n-nitrosomethylamino)-1-(3-pyridyl)-1-butanone; 1-nitronaphthalene; 1,1-dichloroethylene; 1,2-dibromoethane; cobamide-coenzyme; D-alanyl-D-alanine; Beta-Glucans; carnosine; 3alpha,12alpha-dihydroxy-5beta-cholanate; Beta Glucan-Glycocholate Complex; beta glucan-taurocholic acid complex; beta glucan-taurodeoxycholic acid complex; Glycyl-Glycine; Glycylsarcosine; Gums; guar gum-deoxyxholic acid complex; Guar Gum-Glycocholate Complex; guar gum-taurocholic acid complex; Leucyl-Glycine; Leucylleucine; Pectin; pectin-deoxycholic acid complex; Pectin-Glycocholate Complex; pectin-taurocholic acid complex; Psyllium; psillium-glycocholic acid complex; psyllium-taurocholic acid complex; psyllium-taurodeoxycholic acid complex; S-Sulfo-L-Cysteine; taurodeoxycholate; cysteamine; dephospho-CoA; FMN; hypotaurine; phosphopantetheine; pantetheine; ubiquinone; ubiquinol; 4-hydroxyphenylpyruvate; 3-methyl-2-oxobutyrate; 2-oxo-3-methylvalerate; 4-methyl-2-oxopentanoate; 5-methylthioadenosine; TAG-extraction; chylomicron; 5-oxoproline; SAH; AICAR; anthranilate; N-carbamoyl-L-aspartate; SMCFA-blood-pool; NEFA blood pool in; (3R)-phytanic acid; VLDL; HDL; LDL; chylomicron remnant; VLDL remnant; HDL remnant; LDL remnant; NEFA blood pool out; CO2; cysteine; NH3; urate; H+; glycerol; acetate; ornithine; sulfite; phospholipids extracellular pool; methylimidazoleacetic acid; 4-aminobutyrate; dopamine; noradrenaline; 5-hydroxy-L-tryptophan; adrenaline; D-aspartate; D-alanine; ethanol; 5-formyl-THF; PNP; lactose; H2S; 1-methylnicotinamide; thiamin-P; thiamin-PPP; heme; dihydroneopterin; biocytin; heparan sulfate proteoglycan; keratan sulfate I; keratan sulfate I, degradation product 1; keratan sulfate II (core 2-linked); keratan sulfate II (core 4-linked).

Boundary reactions, extracellular, leaves the system: chondroitin sulfate A (GalNAc4S-GlcA) proteoglycan; chondroitin sulfate B - dermatan sulfate (IdoA2S-GalNAc4S) proteoglycan; chondroitin sulfate C (GalNAc6S-GlcA) proteoglycan; chondroitin sulfate D (GlcNAc6S-GlcA2S) proteoglycan; chondroitin sulfate E (GalNAc4,6diS-GlcA) proteoglycan; hyaluronate; hyaluronan biosynthesis, precursor 1; de-Fuc form of PA6; PA6; n2m2nmasn; sialyl-Tn antigen; disialyl-T antigen; estradiol-17beta 3-glucuronide; LPL; sarcosine; acetoacetate; pyruvate; (R)-3-hydroxybutanoate; L-lactate; D-lactate; mannose; xylitol; fructose; galactose; ADP-ribose; nicotinate; retinol; iodide; nitrite; alpha-tocotrienol; gamma-tocotrienol; ITP; dITP; hemoglobin; ascorbate; hydrogen-cyanide; homoserine; lepidimoide; leukotriene F4; malonate; oxalate; chitin-component; glucosamine; selenate; 2-acetyl-1-alkyl-sn-glycero-3-phosphocholine; 1-organyl-2-lyso-sn-glycero-3-phosphocholine; citrulline; apoC-lys; D-xylose; glycophosphatidylinositol-(GPI)-anchored-protein-precursor; 10-formyl-THF; 10-formyl-THF-glu(5); 10-formyl-THF-glu(6); 10-formyl-THF-glu(7); fatty acid pool; 13-cis-retinoyl-glucuronide; 24R,25-dihyoxyvitamin D2; (24R)-24,25-dihydroxycalciol; 4-nitrocatechol; 25-hydroxyvitamin D2; calcidiol; 2-hydroxybutyrate; 2-methylcitrate; 3,4-dihydroxyphenylethyleneglycol; L-dopa; cGMP; L-3-amino-isobutanoate; D-3-amino-isobutanoate; 4-hydroxy-debrisoquine; 4-hydroxyphenylacetate; isocaproic-aldehyde; 4-hydroxy-tolbutamide; 4-nitrophenyl-sulfate; 4-pyridoxate; 5-alpha-dihydrotestosterone; 5alpha-dihydrotestosterone-glucuronide; 5alpha-dihydrotestosterone-sulfate; pentaglutamyl-folate(DHF); 5-hydroxy-omeprazole; 5-methyl-THF; pentaglutamyl-folate(THF); hexaglutamyl-folate(DHF); 6beta-hydroxytestosterone; hexaglutamyl-folate(THF); heptaglutamyl-folate(DHF); heptaglutamyl-folate(THF); L-arabitol; acetaldehyde; acetone; type III A glycolipid; type IIIAb; N-acetylglucosamine; acetylcholine; sialyl(1,3)-sialyl(2,6)-galactosylgloboside; sialyl(2,3)-sialyl(2,6)-galactosylgloboside; 3,8-LD1; disialylgalactosylgloboside; VI3NeuAc-nLc6Cer; adenine; adenosine; ADP; ADP-ribose-2-phosphate; etiocholan-3alpha-ol-17-one 3-glucuronide; 1-alkyl-2-lysoglycerol-3-phosphocholine; AKG; beta-alanine; aldosterone; AMP; androsterone; androsterone-glucuronide; antipyrine; alpha-pinene-oxide; (+)-alpha-pinene; 20alpha-hydroxy-4-pregnen-3-one; L-arabinose; bilirubin-bisglucuronoside; bilirubin-monoglucuronoside; bilirubin; cAMP; beta-carotene; (-)-trans-carveol; calcitroic acid; cys-gly; cholate; glycocholate; taurocholate; glycochenodeoxycholate; taurochenodeoxycholate; citrate; CMP; CO; coumarin; creatine; cytosine; cortisol; corticosterone; cytidine; deoxycytidine; deoxyadenosine; 5-deoxyadenosine; debrisoquin; deoxyguanosine; dehydroascorbic acid; dehydroepiandrosterone sulfate; dihydrofolate; digalactosylceramidesulfate; deoxyinosine; edaravone; 2,6-dimethylheptanoyl-carnitine; dopamine-3-O-sulfate.

Boundary reactions, extracellular, leaves the system: deoxyribose; deoxyuridine; aflatoxin B1-exo-8,9-epoxide; ebastine; hydroxylated-ebastine; estradiol-17beta; 16-glucuronide-estriol; estrone-glucuronide; estrone 3-sulfate; formate; III3Fuc-nLc6Cer; Leb Glycolipid; fucacgalfucgalacglcgalgluside heparan sulfate; IV3NeuAc,III3Fuc-nLc4Cer; IV3Neu5Ac,III4Fuc-Lc4Cer; fucfuc132galacglcgal14acglcgalgluside heparan sulfate; fucfucfucgalacglc13galacglcgal14acglcgalgluside heparan sulfate; fucfucfucgalacglcgal14acglcgalgluside heparan sulfate; lacto-N-fucopentaosyl-III-ceramide; fucgalfucgalacglcgalgluside heparan sulfate; fucosyl-galactosylgloboside; 6-deoxy-L-galactose; gal-glcnac-gal-globoside; galfuc12gal14acglcgalgluside heparan sulfate; galgalfucfucgalacglcgalacglcgal14acglcgalgluside heparan sulfate; galgalgalthcrm heparan sulfate; globoside; GD1beta; (5-L-glutamyl)-L-amino acid; GD1c; GDP; betaine; glycerate; GMP; GP1c; GP1calpha; GQ1b; GQ1balpha; guanosine; GT1a; GSSG; GTP; guanine; H2O2; 4-hydroxy-17beta-estradiol; umbelliferone; 6-hydroxypaclitaxel; hypoxanthine; IDP; IMP; inosine; leukotriene A4; leukotriene B4; leukotriene C4; LTD4; leukotriene E4; limonene; maltose; maltotriose; methanol; L-metanephrine; 3-mercaptolactate-cysteine-disulfide; methylglyoxal; NAD+; NADP+; nifedipine; hydroxy-nifedipine; NO; norepinephrine sulfate; O2-; 9-O-acetylated-GD3; 9-O-acetylated-GT3; hydroxide; omeprazole; (1R,2S)-naphthalene 1,2-oxide; [protein]-L-lysine; perillyl alcohol; phenylacetylglutamine; phylloquinone; progesterone; D-proline; prostaglandin D2; prostaglandin E1; prostaglandin E2; prostaglandin F2alpha; pyridoxamine; pyridoxal; ribitol; retinoyl-glucuronide; ribose; D-serine; (S)-3-sulfolactate; sphingosylphosphorylcholine; sphinganine-1-phosphate; sphingosine-1-phosphate; serotonin; starch structure 1; starch structure 2; succinate; sucrose; D-tagatose; taurine; paclitaxel; thiocyanate; THF; thymine; thymidine; thyroxine; tolbutamide; trehalose; triiodothyronine; 3,5,3-triiodothyronine-4-sulfate; testosterone; testosterone glucuronide; testosterone sulfate; thiosulfate; thromboxane A2; tyramine-O-sulfate; UDP; UMP; uracil; urea; uridine; UTP; vitamin D2; vitamin D3; 12-hydroxydodecanoic acid; 14-hydroxytetradecanoic acid; 16-hydroxyhexadecanoic acid; 19-hydroxytestosterone; galactosylglycerol; maltodecaose; phenylacetylglycine; XTP; itaconate; estriol; etiocholanolone; D-ornithine; D-arginine; ADP-glucose; ADP-mannose; D-ribulose; creatinine; glucose-1,6-bisphosphate; hyodeoxycholate; glycodeoxycholate; L-iduronic acid; 4-nitrophenyl-phosphate; 5-L-gamma-glutamyl; agmatine.

Boundary reactions, extracellular, leaves the system: D-glucitol; G00022; G00032; G00086; N-acetyl-D-mannosamine; orotate; pyridoxal-phosphate; spermine dialdehyde; xanthurenate; homovanillate; G00040; G00079; G00082; G00083; V3(NeuAc)2-Gb5Cer; n5m2masn; coproporphyrin I; coproporphyrin III; gpi_sig; dgpi_prot heparan sulfate; dem2emgacpail_prot heparan sulfate; glcnac-alpha-1,4-core 2; 3-deoxy-D-glycero-D-galacto-2-nonulosonic acid; eumelanin; core 5; core 7; core 8; mem2emgacpail_prot heparan sulfate; 4-hydroxy-all-trans-retinoate; m3gacpail_prot heparan sulfate; spermine; dolichol; glycogen; albumin; propanoate; butyrate; valeric acid; hexanoic acid; heptylic acid; octanoic acid; nonanoic acid; decanoic acid; undecylic acid; 2-phospho-D-glycerate; 5-hydroxyindoleacetate; 3-ureidopropionate; phosphocholine; L-cystathionine; dCMP; dimethylglycine; ethanolamine-phosphate; sn-glycerol-3-PC; glyceraldehyde; guanidinoacetate; homocysteine; isocitrate; 4-hydroxy-2-quinolinecarboxylic acid; L-2-aminoadipate; kynurenine; PEP; quinolinate; xanthosine-5-phosphate; xanthosine; 3-phospho-D-glycerate; 3-hydroxyanthranilate; UDP-glucuronate; 3-hydroxy-L-kynurenine; nicotinate ribonucleotide; orotidine-5-phosphate; sn-glycerol-3-phosphate; argininosuccinate; O-acetylcarnitine; O-propanoylcarnitine; (6Z,9Z)-octadecadienoylcarnitine; octadecenoylcarnitine(5); stearoylcarnitine; L-palmitoylcarnitine; palmitoleoyl-carnitine; 3-Methyl-Thio-Propionate; biomass; chenodiol; LacCer pool; Chylomicron Lipoprotein; steroids; xenobiotics; arachidonate derivatives; 1,2-diacylglycerol-LD-PC pool; N-formyl-L-glutamate; alpha-muricholic acid; beta-muricholic acid; dehydrocholic acid; tauro-alpha-muricholic acid; omega-muricholic acid; taurohyocholic acid; glycohyocholic acid; glycohyodeoxycholic acid; glycodehydrocholic acid; hyocholic acid; tauro-omega-muricholic acid; tauro-beta-muricholic acid; murideoxycholic acid; taurodehydrocholic acid; tauro-hyodeoxycholic acid; 8,9-EET; 12(S)-HPETE; 15(S)-HPETE; 15-keto-prostaglandin F2alpha; 21-hydroxypregnenolone; 2-oxoadipate; 4-hydroxyphenyllactate; 3-hydroxyisobutyrate; hydracrylate; 3-(3-Hydroxy-Phenyl)Propionate Hydroxy Derivative Glucuronide; 3-Methylhistidine; 3-ureidoisobutyrate; 4-acetamidobutanoate; gamma-butyrobetaine; dihydrothymine; 5,6-Dihydrouracil; 5(S)-HPETE; provitamin D3; Acetyl-Glycine; Acetyl-L-Lysine; N-acetylornithine; Acetyl-Threonine; adipic acid; 2-hydroxyadipic acid; SAM; 19-Hydroxyandrost-4-Ene-3,17-Dione; O-Arachidonoyl Ethanolamine; biliverdin; (S)-2-aminobutanoate; N-acetylmethionine; 13(S)-HPODE; 5(S)-HETE; prostaglandin J2; lipoxin A4; lipoxin B4; anandamide; 5,6-EET; 11,12-EET; 14,15-EET; 9(10)-EpOME; 12(13)-EpOME; 6-oxo-prostaglandin F1alpha; 5beta-cholestane-3alpha,7alpha,12alpha,24s,25-pentol; 8-Dehydrocholesterol; N-acetyl-L-alanine; N-acetyl-L-asparagine; 3-hydroxyisovaleric acid.

Boundary reactions, extracellular, leaves the system: 3-O-methyldopa; 6-trans-LTB4; 15(S)-HETrE; (11Z,14Z)-eicosadienoic acid; 15-deoxy-delta-12,14-PGD2; androsterone sulfate; 5,12,20-TriHETE; 15(S)-HEPE; leukotriene B5; 14,15-DiHETE; cortisone; C12:0-Ethanolamide, Didecanoyl Ethanolamide; Dihomo-Gamma-Linolenoyl Ethanolamide; Docosahexaenoyl Ethanolamide; Docosatetraenoyl Ethanolamide (22:4, Delta 7, 10, 13, 16); dodecanedioic acid; (9E)-octadecenoylcarnitine; N-formimino-L-glutamate; methylmalonate; Heptadecanoyl Thanolamide (C17:0); Hexadecenoyl Ethanolamide, C16:1-Ethanolamide (Delta 9); Hexadecanediocacid; homogentisate; homocarnosine; Homocitrulline; hexanoyl-CoA; 20-COOH-LTB4; 20-OH-LTB4; Linoleoyl Ethanolamide; linoleic-carnitine; L-pipecolate; lathosterol; 1-Arachidonoyl Glycerol; 1-Linoleoylglycerol; 1-Oleoylglycerol; 1-Palmitoylglycerol; 1-Stearoylglycerol; (R)-mevalonate; inositol-1-phosphate; N-acetyl-L-aspartate; N-(omega)-hydroxyarginine; Oleoyl Ethanolamide; 1-Arachidonoylglycerophosphoinositol; 1-Palmitoylglycerophosphoinositol; 1-Stearoylglycerophosphoinositol; 2-Linoleoylglycerophosphocholine; 2-Oleoylglycerophosphocholine; 2-Palmitoylglycerophosphocholine; 2-Stearoylglycerophosphocholine; 1-Arachidonoyl-Glycero-3-Phosphocholine; 1-Docosahexaenoylglycerophosphocholine; 1-Eicosadienoylglycerophosphocholine (Delta 11,14); 1-Eicosatrienoylglycerophosphocholine (Delta 11, 14, 17); 1-Heptadecanoylglycerophosphocholine; 1-Linoleoylglycerophosphocholine (Delta 9,12); 1-Myristoylglycerophosphocholine; 1-Pentadecanoylglycerophosphocholine, Sn1-Lpc (15:0); 1-Octadeca-Trienoylglycerophosphocholine, Sn1-Lpc (18:3, Delta 9, 12, 15); 1-Octadeca-Trienoylglycerophosphocholine, Sn1-Lpc (18:3, Delta 6, 9, 12); 1-Nonadecanoylglycerophosphocholine, Sn1-Lpc (19:0); 1-Eicosenoylglycerophosphocholine (Delta 11) ,Sn1-Lpc (20:1); 1-Dihomo-Linolenoylglycerophosphocholine (20:3, Delta 8, 11, 14), Lysopc A C20:3; 1-Eicosatetraenoylglycerophosphocholine (Delta 8, 11, 14, 17), Sn1-Lpc (20:4); 1-Eicosapentenoylglycerophosphocholine (Delta 5, 8, 11, 14, 17), Sn1-Lpc (20:5); 1-Docosatetraenoylglycerophosphocholine (Delta 7, 10, 13, 16), Sn1-Lpc (22:4); 1-Docosapentenoylglycerophosphocholine (Delta 7, 10, 13, 16, 19), Sn1-Lpc (22:5)-W3; 1-Docosapentenoylglycerophosphocholine (Delta 4, 7, 10, 13, 16), Sn1-Lpc (22:5)-W6; 1-Docosahexenoylglycerophosphocholine (Delta 4, 7, 10, 13, 16, 19), Sn1-Lpc (22:6); 1-Lignocericylglycerophosphocholine (24:0), Lysopc A C24; Lysopc A C26:1 (Delta 5); Lysopc A C28:0; Lysopc A C28:1 (Delta 5); 1-Oleoylglycerophosphocholine (Delta 9); 1-Palmitoylglycerophosphocholine; 1-Palmitoleoylglycerophosphocholine (Delta 9); 1-Stearoylglycerophosphocholine; L-hydroxylysine; 1-Didecanoylglycerophosphoethanolamine (C12:0 Pe); 1-Tridecanoylglycerophosphoethanolamine (C13:0 Pe); 1-Myristoylglycerophosphoethanolamine (C14:0 Pe); 1-Pentadecanoylglycerophosphoethanolamine (C15:0 Pe); 1-Hexadecenoylglycerophosphoethanolamine (C16:1 Pe, Delta 9); 1-Heptadecanoylglycerophosphoethanolamine (C17:0 Pe); 1-Eicosatrienoylglycerophosphoethanolamine (Delta 11, 14, 17), Lpe (20:3); 1-Docosatetraenoyglycerophosphoethanolamine (22:4, Delta 7, 10, 13, 16); 1-Docosahexenoylglyceroethanolamine (Delta 4, 7, 10, 13, 16, 19), Lpe (22:6); 2-Linoleoylglycerophosphoethanolamine; 1-Arachidonoyl-Sn-Glycero-3-Phosphoethanolamine; 1-Dihomo-Linolenoylglycerophosphoethanolamine (20:3, Delta 8, 11, 14); 1-Linoleoylglycerophosphoethanolamine (Delta 9,12); Pentadecanoyl Thanolamide (C15:0); 1-Oleoylglycerophosphoethanolamine (Delta 9); 1-Palmitoylglycerophosphoethanolamine; 1-Stearoylglycerophosphoethanolamine; Palmitoylethanolamide; saccharopine; sebacic acid; Sm (D18:0/24:1), Sphingomyelin; Sm (D18:1/14:0), Sphingomyelin; Sm (D18:1/15:0), Sphingomyelin; Sm (D18:1/16:0), Sphingomyelin; Sm (D18:1/16:1), Sphingomyelin; Sm (D18:1/17:0), Sphingomyelin; Sm (D18:1/18:0), Sphingomyelin; Sm (D18:1/18:1), Sphingomyelin; Sm (D18:1/20:0), Sphingomyelin; Sm (D18:1/20:1), Sphingomyelin; Sm (D18:1/21:0), Sphingomyelin; Sm (D18:1/22:0), Sphingomyelin; Sm (D18:1/22:1), Sphingomyelin; Sm (D18:1/23:0), Sphingomyelin; Sm (D18:0/24:0), Sphingomyelin; Sm (D18:0/25:0), Sphingomyelin; Stearoyl Ethanolamide; suberic acid; cia-5,8, tetradecadienoic acid; C14:0-Ethanolamide, Tetradecanoyl Ethanolamide; threonate; N6,N6,N6-trimethyl-L-lysine; Tridecanoyl Thanolamide (C13:0); tetradecenoylcarnitine(5); thromboxane B2; urocanate; 20-HETE; 1-Vaccenoyl-Cholesterol, Cholesterol-Ester (18:1, Delta 11); 1-Linoleoyl-Cholesterol, Cholesterol-Ester (18:2, Delta 9, 12); 1-Gamma-Linolenoyl-Cholesterol, Cholesterol-Ester (18:3, Delta 6, 9, 12); Cholesteryl Arachidonate, Cholesterol-Ester (20:4, Delta 5,8,11,14); cholesteryl (5Z,8Z,11Z,14Z,17Z)-eicosapentaenoate; Cholesteryl Docosahexanoate, Cholesterol-Ester (22:6, Delta 4,7,10,13,16,19); Acetyl Isoleucine (Chemspider Id: 9964364); N-Acetylleucine; Acetylhomoserine; 3-(3-Hydroxy-Phenyl)Propionate; 3-methoxytyramine; 5-aminolevulinate; D-Arabitol; N-acetyl-L-glutamate; allantoin; cis-gondoic acid; lauric acid; Glycerol 2-Phosphate; glycolate; L-cysteate; OAA; phenylacetate; Phenyllactate; 3-phosphoserine; (9E)-tetradecenoic acid; 3-hydroxycinnamic acid.

Subsystem: Exchange/demand reactions